SRR9222178.asm1 (Gibbons-Lab/2021_microbiome_course_data): Carbohydrate Metabolism
Organism: an organism or community that the file does not name
4 reactions and 2 genes.
The model file names no subsystems; reactions are grouped by the subsystem or pathway that their identifiers have in BiGG, VMH, KEGG or MetaCyc, so a group may be only a fragment of its pathway.

- Acetate + ATP -> Acetyl adenylate + Diphosphate in the cytosol. Acetate CoA ligase AMP-forming, encoded by k141_135_94.
- Acetyl adenylate + CoA <-> Acetyl-CoA + AMP in the cytosol. Acetyl adenylate CoA ligase AMP-forming, encoded by k141_135_94.
- N-Acetyl-D-mannosamine + ATP -> N-Acetyl-D-mannosamine 6-phosphate + ADP + H+ in the cytosol. N-acetyl-D-mannosamine kinase, encoded by k141_118_100.
- ATP + D-Fructose -> ADP + D-Fructose 6-phosphate + H+ in the cytosol. Hexokinase (D-fructose:ATP), no gene assigned.